Pathway: Benzoate degradation - Yersinia pestis KIM10+ (biovar Mediaevalis)
KEGG pathway ypk00362
Organism: Yersinia pestis KIM10+ (biovar Mediaevalis) (Prokaryotes > Bacteria > Enterobacteria > Yersinia)
Projected from a reference pathway through KEGG orthologs, so not all of it need apply to this organism.
Class: Metabolism > Xenobiotics biodegradation and metabolism

## Reactions
* Cyclohexane-1-carboxylate => trans-4-Hydroxycyclohexanecarboxylate. Cyclohexane-1-carboxylate + 2 Reduced ferredoxin + Oxygen + 2 H+ <=> trans-4-Hydroxycyclohexanecarboxylate + 2 Oxidized ferredoxin + H2O (R13327, EC 1.14.15.40). Catalysed by ferredoxin, 2Fe-2S: fdx (y1340).
* 2-Hydroxymuconate <=> gamma-Oxalocrotonate (R03966, EC 5.3.2.6). Catalysed by 4-oxalocrotonate tautomerase: y3839.
* 3-Oxoadipyl-CoA => Succinyl-CoA + Acetyl-CoA. Succinyl-CoA + Acetyl-CoA <=> CoA + 3-Oxoadipyl-CoA (R00829, EC 2.3.1.16). Catalysed by acetyl-CoA acyltransferase: fadA (y0463), y1579.
* 2-Carboxy-2,5-dihydro-5-oxofuran-2-acetate <=> 2-Oxo-2,3-dihydrofuran-5-acetate. 2-Carboxy-2,5-dihydro-5-oxofuran-2-acetate <=> 2-Oxo-2,3-dihydrofuran-5-acetate + CO2 (R03470, EC 4.1.1.44). Catalysed by 4-carboxymuconolactone decarboxylase: y0218, y2310.
* Parapyruvate => Pyruvate. Parapyruvate <=> 2 Pyruvate (R00008, EC 4.1.3.17). Catalysed by 4-hydroxy-4-methyl-2-oxoglutarate aldolase: y0055.
* 3-Hydroxypimeloyl-CoA => 3-Oxopimeloyl-CoA. 3-Hydroxypimeloyl-CoA + NAD+ <=> 3-Oxopimeloyl-CoA + NADH + H+ (R05305, EC 1.1.1.35). Catalysed by 3-hydroxyacyl-CoA dehydrogenase / enoyl-CoA hydratase / 3-hydroxybutyryl-CoA epimerase: y1580; 3-hydroxyacyl-CoA dehydrogenase / enoyl-CoA hydratase / 3-hydroxybutyryl-CoA epimerase / enoyl-CoA isomerase: fadB (y0464).
* 3-Oxopimeloyl-CoA => Glutaryl-CoA. 3-Oxopimeloyl-CoA + CoA <=> Glutaryl-CoA + Acetyl-CoA (R05586, EC 2.3.1.16). Catalysed by acetyl-CoA acyltransferase: fadA, y1579.
* Crotonoyl-CoA => (S)-3-Hydroxybutanoyl-CoA. (S)-3-Hydroxybutanoyl-CoA <=> Crotonoyl-CoA + H2O (R03026, EC 4.2.1.17). Catalysed by 3-hydroxyacyl-CoA dehydrogenase / enoyl-CoA hydratase / 3-hydroxybutyryl-CoA epimerase: y1580; 3-hydroxyacyl-CoA dehydrogenase / enoyl-CoA hydratase / 3-hydroxybutyryl-CoA epimerase / enoyl-CoA isomerase: fadB.
* Acetoacetyl-CoA => Acetyl-CoA. 2 Acetyl-CoA <=> CoA + Acetoacetyl-CoA (R00238, EC 2.3.1.16). Catalysed by acetyl-CoA acyltransferase: fadA, y1579.
* (1E)-4-Oxobut-1-ene-1,2,4-tricarboxylate => 4-Carboxy-4-hydroxy-2-oxoadipate. 4-Carboxy-4-hydroxy-2-oxoadipate <=> (1E)-4-Oxobut-1-ene-1,2,4-tricarboxylate + H2O (R04478, EC 4.2.1.83). Catalysed by 4-oxalomesaconate hydratase: y0054.
* 4-Carboxy-4-hydroxy-2-oxoadipate <=> Oxaloacetate + Pyruvate (R00350, EC 4.1.3.17). Catalysed by 4-hydroxy-4-methyl-2-oxoglutarate aldolase: y0055.
